One subsystem of BiGGr 562_58147, a genome-scale metabolic model of Escherichia coli (genome 562.58147): 8 reactions and 11 genes.
The model file names no subsystems; reactions are grouped by the subsystem or pathway that their identifiers have in BiGG, VMH, KEGG or MetaCyc, so a group may be only a fragment of its pathway.

- isocitrate(3-) → glyoxylate + succinate(2-) in the cytosol. Isocitrate lyase (EC 4.1.3.1), encoded by GMEPEEMA_04330.
- acetyl-CoA(4-) + glyoxylate + water → coenzyme A(4-) + hydron + (S)-malate(2-) in the cytosol. malate synthase (EC 2.3.3.9), encoded by GMEPEEMA_04331 or GMEPEEMA_00786.
- (S)-malate(2-) + NAD(1-) → carbon dioxide + NADH(2-) + pyruvate in the cytosol. malic enzyme (NAD) (EC 1.1.1.38, 1.1.1.39), encoded by GMEPEEMA_02359.
- (S)-malate(2-) + NADP(3-) → carbon dioxide + NADPH(4-) + pyruvate in the cytosol. malic enzyme (NADP) (EC 1.1.1.40), encoded by GMEPEEMA_01366.
- water + triphosphate(4-) → hydron + hydrogenphosphate + diphosphate(3-) in the cytosol. inorganic triphosphatase (EC 3.6.1.25), encoded by GMEPEEMA_01325 or GMEPEEMA_01112 or GMEPEEMA_00703.
- water + diphosphate(3-) → hydron + 2 hydrogenphosphate in the cytosol. inorganic diphosphatase, encoded by GMEPEEMA_01112 or GMEPEEMA_01325 or GMEPEEMA_04095.
- ATP(4-) + oxaloacetate(2-) → ADP(3-) + carbon dioxide + phosphonatoenolpyruvate in the cytosol. phosphoenolpyruvate carboxykinase (EC 4.1.1.49), encoded by GMEPEEMA_00350.
- carbon dioxide + water + phosphonatoenolpyruvate → hydron + oxaloacetate(2-) + hydrogenphosphate in the cytosol. phosphoenolpyruvate carboxylase (EC 4.1.1.31), encoded by GMEPEEMA_04390.

Genes: GMEPEEMA_01112, GMEPEEMA_01325, GMEPEEMA_04095, GMEPEEMA_00350, GMEPEEMA_02359, GMEPEEMA_04330, GMEPEEMA_04390, GMEPEEMA_04331, GMEPEEMA_00786, GMEPEEMA_01366, GMEPEEMA_00703

Subsystem: Anaplerotic Reactions